Lactobacillus brevis strain A (Tjmoutinho/Lactobacillus): Starch and sucrose metabolism
Organism: Levilactobacillus brevis
9 reactions and 12 genes.
The model file names no subsystems; reactions are grouped by the subsystem or pathway that their identifiers have in BiGG, VMH, KEGG or MetaCyc, so a group may be only a fragment of its pathway.

1. alpha,alpha-Trehalose:orthophosphate beta-D-glucosyltransferase, EC 2.4.1.64
   Phosphate + TRHL ⇌ D-Glucose + beta-D-Glucose 1-phosphate  (cytosol)
   Genes: (1580_._130_._peg_._2204 or 1580_._130_._peg_._823) and 1580_._130_._peg_._2204

2. Maltose:phosphate 1-beta-D-glucosyltransferase, EC 2.4.1.8
   Phosphate + Maltose ⇌ D-Glucose + beta-D-Glucose 1-phosphate  (cytosol)
   Genes: (1580_._130_._peg_._2204 or 1580_._130_._peg_._823) and 1580_._130_._peg_._2204

3. Maltodextrin glucosidase (maltotriose), EC 2.4.1.8, 3.2.1.20
   H2O + Amylotriose ⇌ D-Glucose + Maltose  (cytosol)
   Genes: 1580_._130_._peg_._2195

4. Dextrin 6-alpha-D-glucanohydrolase, EC 3.2.1.33
   H2O + Starch ⇌ D-Glucose + Amylose  (cytosol)
   Genes: 1580_._130_._peg_._631 or 1580_._130_._peg_._667

5. alpha,alpha-Trehalose glucohydrolase, EC 3.2.1.28
   H2O + TRHL ⇌ 2 D-Glucose  (cytosol)
   Genes: 1580_._130_._peg_._602

6. maltose glucohydrolase, EC 3.2.1.20
   H2O + Maltose → 2 D-Glucose  (cytosol)
   Genes: 1580_._130_._peg_._2195 or (1580_._130_._peg_._603 or 1580_._130_._peg_._868)

7. beta-D-Glucose 1-phosphate 1,6-phosphomutase, EC 5.4.2.6
   beta-D-Glucose 1-phosphate ⇌ beta-D-Glucose 6-phosphate  (cytosol)
   Genes: (1580_._130_._peg_._2024 or 1580_._130_._peg_._2709) or (1580_._130_._peg_._2024 or 1580_._130_._peg_._2709)

8. cellobiose glucohydrolase, EC 3.2.1.21
   H2O + CELB → 2 beta-D-Glucose  (cytosol)
   Genes: 1580_._130_._peg_._2736 or 1580_._130_._peg_._937

9. cellobiose glucohydrolase, EC 3.2.1.21, 3.2.1.74
   H2O + CELB → 2 D-Glucose  (cytosol)
   Genes: 1580_._130_._peg_._2736 or 1580_._130_._peg_._937